imm904_new (hongzhonglu/Unified_Yeast_GEMs_Database): tRNA charging
Organism: Saccharomyces cerevisiae S288C
33 reactions and 35 genes.
The model file names no subsystems; reactions are grouped by the subsystem or pathway that their identifiers have in BiGG, VMH, KEGG or MetaCyc, so a group may be only a fragment of its pathway.

1. Alanyl tRNA synthetase, EC 6.1.1.7
   L Alanine + ATP + tRNA Ala R => L Alanyl tRNA Ala + AMP + Diphosphate  (cytosol)
   Genes: ALA1 [YOR335C]

2. Arginyl tRNA synthetase, EC 6.1.1.19
   L Arginine + ATP + tRNA Arg R => AMP + L Arginyl tRNA Arg + Diphosphate  (cytosol)
   Genes: YDR341C

3. Arginyl tRNA synthetase mitochondrial, EC 6.1.1.19
   L Arginine + ATP + tRNA Arg R => AMP + L Arginyl tRNA Arg + Diphosphate  (mitochondria)
   Genes: MSR1 [YHR091C]

4. Asparaginyl tRNA synthetase, EC 6.1.1.22
   L Asparagine + ATP + tRNA Asn => AMP + L Asparaginyl tRNA Asn + Diphosphate  (cytosol)
   Genes: DED81 [YHR019C]

5. asparaginyl tRNA synthetase miotchondrial, EC 6.1.1.22
   L Asparagine + ATP + tRNA Asn => AMP + L Asparaginyl tRNA Asn + Diphosphate  (mitochondria)
   Genes: SLM5 [YCR024C]

6. Aspartyl tRNA synthetase, EC 6.1.1.12, 6.1.1.23
   L Aspartate + ATP + tRNA Asp R => AMP + L Aspartyl tRNA Asp + Diphosphate  (cytosol)
   Genes: DPS1 [YLL018C]

7. Aspartyl tRNA synthetase mitochondrial, EC 6.1.1.12, 6.1.1.23
   L Aspartate + ATP + tRNA Asp R => AMP + L Aspartyl tRNA Asp + Diphosphate  (mitochondria)
   Genes: MSD1 [YPL104W]

8. Cysteinyl tRNA synthetase, EC 6.1.1.15, 6.1.1.16
   ATP + L Cysteine + tRNA Cys R => AMP + L Cysteinyl tRNA Cys + Diphosphate  (cytosol)
   Genes: CRS1 [YNL247W]

9. Glutaminyl tRNA synthetase, EC 6.1.1.18
   ATP + L Glutamine + tRNA Gln R => AMP + L Glutaminyl tRNA Gln + Diphosphate  (cytosol)
   Genes: GLN4 [YOR168W]

10. Glycyl tRNA synthetase, EC 6.1.1.14
   ATP + Glycine + tRNA Gly R => AMP + Glycyl tRNA Gly + Diphosphate  (cytosol)
   Genes: GRS1 [YBR121C] or GRS2 [YPR081C]

11. Histidyl tRNA synthetase, EC 6.1.1.21
   ATP + L Histidine + tRNA His R => AMP + L Histidyl tRNA His + Diphosphate  (cytosol)
   Genes: HTS1 [YPR033C]

12. histidyl tRNA synthetase mitochondrial, EC 6.1.1.21
   ATP + L Histidine + tRNA His R => AMP + L Histidyl tRNA His + Diphosphate  (mitochondria)
   Genes: HTS1 [YPR033C]

13. Isoleucyl tRNA synthetase, EC 6.1.1.5
   ATP + L Isoleucine + tRNA Ile R => AMP + L Isoleucyl tRNA Ile + Diphosphate  (cytosol)
   Genes: ILS1 [YBL076C]

14. isoleucyl tRNA synthetase mitochondrial, EC 6.1.1.5
   ATP + L Isoleucine + tRNA Ile R => AMP + L Isoleucyl tRNA Ile + Diphosphate  (mitochondria)
   Genes: ISM1 [YPL040C]

15. Leucyl tRNA synthetase, EC 6.1.1.4
   ATP + L Leucine + tRNA Leu R => AMP + L Leucyl tRNA Leu + Diphosphate  (cytosol)
   Genes: CDC60 [YPL160W]

16. leucyl tRNA synthetase mitochondrial, EC 6.1.1.4
   ATP + L Leucine + tRNA Leu R => AMP + L Leucyl tRNA Leu + Diphosphate  (mitochondria)
   Genes: NAM2 [YLR382C]

17. Lysyl tRNA synthetase, EC 6.1.1.6
   ATP + L Lysine + tRNA Lys R => AMP + L Lysine tRNA Lys + Diphosphate  (cytosol)
   Genes: KRS1 [YDR037W]

18. Lysyl tRNA synthetase mitochondrial, EC 6.1.1.6
   ATP + L Lysine + tRNA Lys R => AMP + L Lysine tRNA Lys + Diphosphate  (mitochondria)
   Genes: MSK1 [YNL073W]

19. Methionyl tRNA synthetase, EC 6.1.1.10
   ATP + L Methionine + tRNA Met R => AMP + L Methionyl tRNA Met + Diphosphate  (cytosol)
   Genes: MES1 [YGR264C]

20. methionyl tRNA synthetase mitochondrial, EC 6.1.1.10
   ATP + L Methionine + tRNA Met R => AMP + L Methionyl tRNA Met + Diphosphate  (mitochondria)
   Genes: MSM1 [YGR171C]

21. Methionyl tRNA formyltransferase mitochondrial, EC 2.1.2.9
   10 Formyltetrahydrofolate + L Methionyl tRNA Met => N Formylmethionyl tRNA + H + 5 6 7 8 Tetrahydrofolate  (mitochondria)
   Genes: FMT1 [YBL013W]

22. Phenylalanyl tRNA synthetase, EC 6.1.1.20
   ATP + L Phenylalanine + tRNA Phe R => AMP + L Phenylalanyl tRNA Phe + Diphosphate  (cytosol)
   Genes: FRS2 [YFL022C] and FRS1 [YLR060W]

23. phenylalanyl tRNA synthetase mitochondrial, EC 6.1.1.20
   ATP + L Phenylalanine + tRNA Phe R => AMP + L Phenylalanyl tRNA Phe + Diphosphate  (mitochondria)
   Genes: MSF1 [YPR047W]

24. Prolyl tRNA synthetase, EC 6.1.1.15
   ATP + L Proline + tRNA Pro R => AMP + Diphosphate + L Prolyl tRNA Pro  (cytosol)
   Genes: AIM10 [YER087W] or YHR020W

25. Seryl tRNA synthetase, EC 6.1.1.11
   ATP + L Serine + tRNA Ser R => AMP + Diphosphate + L Seryl tRNA Ser  (cytosol)
   Genes: DIA4 [YHR011W] or SES1 [YDR023W]

26. Threonyl tRNA synthetase, EC 6.1.1.3
   ATP + L Threonine + tRNA Thr R => AMP + Diphosphate + L Threonyl tRNA Thr  (cytosol)
   Genes: THS1 [YIL078W]

27. threonyl tRNA synthetase mitochondrial, EC 6.1.1.3
   ATP + L Threonine + tRNA Thr R => AMP + Diphosphate + L Threonyl tRNA Thr  (mitochondria)
   Genes: MST1 [YKL194C]

28. Tryptophanyl tRNA synthetase, EC 6.1.1.2
   ATP + tRNA Trp R + L Tryptophan => AMP + Diphosphate + L Tryptophanyl tRNA Trp  (cytosol)
   Genes: WRS1 [YOL097C]

29. Tryptophanyl tRNA synthetase mitochondrial, EC 6.1.1.2
   ATP + tRNA Trp R + L Tryptophan => AMP + Diphosphate + L Tryptophanyl tRNA Trp  (mitochondria)
   Genes: MSW1 [YDR268W]

30. tyrosyl tRNA synthetase, EC 6.1.1.1
   ATP + tRNA Tyr R + L Tyrosine => AMP + Diphosphate + L Tyrosyl tRNA Tyr  (cytosol)
   Genes: TYS1 [YGR185C]

31. tyrosyl tRNA synthetase mitochondrial, EC 6.1.1.1
   ATP + tRNA Tyr R + L Tyrosine => AMP + Diphosphate + L Tyrosyl tRNA Tyr  (mitochondria)
   Genes: MSY1 [YPL097W]

32. Valyl tRNA synthetase, EC 6.1.1.9
   ATP + tRNA Val R + L Valine => AMP + Diphosphate + L Valyl tRNA Val  (cytosol)
   Genes: VAS1 [YGR094W]

33. valyl tRNA synthetase mitochondrial, EC 6.1.1.9
   ATP + tRNA Val R + L Valine => AMP + Diphosphate + L Valyl tRNA Val  (mitochondria)
   Genes: VAS1 [YGR094W]